ModelinRefCondition_hgbam_c (bgoli/cbmpy-dev): genome-scale metabolic model of an organism or community that the file does not name
File ModelinRefCondition_hgbam_c.xml in the GitHub repository bgoli/cbmpy-dev.
Model "FAMESynFBAModel_5a03c09ddb57799ed03435916b9114e0" (cbmpy_fbc_model) generated with CBMPy (0.7.3.346) on Sat, 15 Oct 2016 23:04:53.

The model has 905 reactions, 817 metabolites and 0 genes. Metabolites by compartment: cytosol 696, periplasm 59, extracellular space 52, thylakoid lumen 10.
The model file names no subsystems; reactions are grouped by the subsystem or pathway that their identifiers have in BiGG, VMH, KEGG or MetaCyc, so a group may be only a fragment of its pathway.

Subsystems (reactions, genes):
- Cell Envelope Biosynthesis: 70, 0
- Cofactor and Prosthetic Group Biosynthesis: 67, 0
- Exchange and demand reactions: 61, 0
- Reactions with no subsystem: 47, 0
- Transport, Outer Membrane Porin: 44, 0
- Nucleotide Salvage Pathway: 40, 0
- Transport: 35, 0
- Arginine and proline metabolism: 34, 0
- Fatty acid biosynthesis: 30, 0
- Glycerophospholipid metabolism: 24, 0
- Transport, Inner Membrane: 23, 0
- Galactolipids metabolism: 23, 0
- Glycolysis / Gluconeogenesis: 22, 0
- Alternate Carbon Metabolism: 19, 0
- Tyrosine, Tryptophan, and Phenylalanine Metabolism: 19, 0
- tRNA charging: 19, 0
- Porphyrin and chlorophyll metabolism: 19, 0
- Purine and Pyrimidine Biosynthesis: 17, 0
- Oxidative Phosphorylation: 16, 0
- Valine, leucine, and isoleucine metabolism: 14, 0
- Carotenoid biosynthesis: 13, 0
- Pentose phosphate pathway: 12, 0
- Folate Metabolism: 12, 0
- Photosynthesis: 11, 0
- Inorganic Ion Transport and Metabolism: 11, 0
- Sulfolipid Biosynthesis: 10, 0
- Histidine metabolism: 10, 0
- Threonine and Lysine Metabolism: 10, 0
- Citric Acid Cycle: 7, 0
- Ubiquinone and other pterpenoids biosynthesis: 7, 0
- Alanine and Aspartate Metabolism: 6, 0
- Cysteine Metabolism: 6, 0
- Glutamate metabolism: 6, 0
- Lipopolysaccharide Biosynthesis / Recycling: 5, 0
- Pyruvate metabolism: 5, 0
- Glyoxylate and dicarboxylate metabolism: 5, 0
- Nitrogen metabolism: 5, 0
- Methionine Metabolism: 5, 0
- Vitamins and Cofactor Biosynthesis: 4, 0
- Riboflavin metabolism: 3, 0
- Starch and sucrose metabolism: 3, 0
- Fructose and mannose metabolism: 3, 0
- Terpenoid backbone biosynthesis: 3, 0
- Methylglyoxal Metabolism: 3, 0
- Anaplerotic Reactions: 3, 0
- Membrane Lipid Metabolism: 3, 0
- Peptidoglycan biosynthesis: 2, 0
- Vitamin B6 metabolism: 2, 0
- Butanoate metabolism: 2, 0
- Glyoxylate Metabolism: 2, 0
- Cofactor biosynthesis: Vitamin B12: 2, 0
- Heme Degradation: 2, 0
- PHB byosynthesis: 2, 0
- Nucleotides: 2, 0
- cyanophycin metabolism: 2, 0
- Central Metabolism: 2, 0
- Steroid biosynthesis: 2, 0
- Purine metabolism: 2, 0
- NAD Metabolism: 2, 0
- Pyrimidine metabolism: 2, 0
- Gluconeogenesis: 2, 0
- Glycine, serine, alanine, and threonine metabolism: 2, 0
- Polyprenyl Metabolism: 2, 0
- Glycogen and sucrose metabolism: 2, 0
- Tyrosine metabolism: 2, 0
- Folate biosynthesis: 2, 0
- Galactose metabolism: 2, 0
- Glutathione metabolism: 2, 0
- Glycine and Serine Metabolism: 2, 0
- Purine synthesis: 2, 0
- Transport: Thylakoid Membrane: 2, 0
- Nucleotide Metabolism: 1, 0
- Tetrahydrobiopterin: 1, 0
- ROS Detoxification: 1, 0
- Respiration: 1, 0
- Carbon fixation: 1, 0
- TCA cycle: 1, 0
- Amino Acid Metabolism: 1, 0
- Sulfur Cysteine and methionine metabolism: 1, 0
- Sterol Metabolism: 1, 0
- beta-Alanine metabolism: 1, 0
- Pyridoxine Metabolism: 1, 0
- Hydrogen production: 1, 0
- Phenylalanine metabolism: 1, 0
- Transport, Outer Membrane: 1, 0
- Cholesterol metabolism: 1, 0
- Thiamin Biosynthesis: 1, 0
- Thiamine metabolism: 1, 0
- CoA Biosynthesis: 1, 0
- Transport, extracellular: 1, 0
- Urea cycle/amino group metabolism: 1, 0
- Calvin cycle/Pentose phosphate pathway: 1, 0
- Biomass and maintenance functions: 1, 0
- IMP Biosynthesis: 1, 0
- Transport, ABC system: 1, 0
- Vitamin B12 metabolism: 1, 0
- COA SYNTHESIS: 1, 0
- Tryptophan metabolism: 1, 0
- Peptidoglycan Metabolism: 1, 0
- Cofactor and Prosthetic Group Biosynthesis, Porphyrin and Chlorophyll Metabolism: 1, 0
- Heme synthesis: 1, 0
- Inositol phosphate metabolism: 1, 0
- Terpenoid Biosynthesis: 1, 0
- Phenylalanine, tyrosine and tryptophan biosynthesis: 1, 0
- Glycerolipid metabolism: 1, 0
- Phylloquinone biosynthesis: 1, 0
- Glycine, serine and threonine metabolism: 1, 0
- Methionine and cysteine metabolism: 1, 0
- UREA CYCLE: 1, 0
- Photorespiration/Glyoxylate Degredation: 1, 0
- Aminosugar metabolism: 1, 0
- Carbohydrate Metabolism: 1, 0

Biomass reaction BiomassLipid: 0.13211 Digalactosyl-diacylglycerol(n-C16) + 0.009757 Digalactosyl-diacylglycerol(n-C16_1) + 0.00226 Digalactosyl-diacylglycerol(n-C18_0) + 0.002953 Digalactosyl-diacylglycerol(n-C18_1) + 0.002953 Digalactosyl-diacylglycerol(n-C18_1) + 0.033727 Digalactosyl-diacylglycerol(n-C18_2) + 0.073361 Digalactosyl-diacylglycerol(n-C18_3) + 0.000963 Digalactosyl-diacylglycerol(n-C18_3) + 0.00398 Digalactosyl-diacylglycerol(n-C18_4) + 0.192938 1,2-Diacyl-3-beta-D-galactosyl-sn-glycerol (n-C16) + 0.01123 1,2-Diacyl-3-beta-D-galactosyl-sn-glycerol (n-C16_1) + 0.000497 1,2-Diacyl-3-beta-D-galactosyl-sn-glycerol (n-C18_0) + 0.004602 1,2-Diacyl-3-beta-D-galactosyl-sn-glycerol (n-C18_1) + 0.004602 1,2-Diacyl-3-beta-D-galactosyl-sn-glycerol (n-C18_1) + 0.061434 1,2-Diacyl-3-beta-D-galactosyl-sn-glycerol (n-C18_2) + 0.091587 1,2-Diacyl-3-beta-D-galactosyl-sn-glycerol (n-C18_3) + 0.00046 1,2-Diacyl-3-beta-D-galactosyl-sn-glycerol (n-C18_3) + 0.002761 1,2-Diacyl-3-beta-D-galactosyl-sn-glycerol (n-C18_4) + 0.05087 Phosphatidylglycerol (dihexadecanoyl, n-C16_0) + 0.000867 Phosphatidylglycerol (dihexadec-9-enoyl, n-C16_1) + 0.001744 Phosphatidylglycerol (dioctadecanoyl, n-C18_0) + 0.003246 Phosphatidylglycerol (dioctadec-9-enoyl, n-C18_1) + 0.003246 Phosphatidylglycerol (dioctadec-enoyl, n-C18_1) + 0.032967 Phosphatidylglycerol (dioctadec-9-12-dienoyl, n-C18_2) + 6e-06 Phosphatidylglycerol (dioctadec-6-9-12-trienoyl, n-C18_3) + 0.008236 Phosphatidylglycerol (dioctadec-9-12-15-trienoyl, n-C18_3) + 6e-06 Phosphatidylglycerol (dioctadec-6-9-12-15-tetraenoyl, n-C18_4) + 0.151958 Sulfoquinovosyldiacylglycerol (n-C16_0) + 0.017555 Sulfoquinovosyldiacylglycerol (n-C16_1) + 0.003336 Sulfoquinovosyldiacylglycerol (n-C18_0) + 0.01952 Sulfoquinovosyldiacylglycerol (n-C18_1) + 0.01952 Sulfoquinovosyldiacylglycerol (n-C18_1) + 0.051887 Sulfoquinovosyldiacylglycerol (n-C18_2) + 0.001606 Sulfoquinovosyldiacylglycerol (n-C18_3) + 0.002224 Sulfoquinovosyldiacylglycerol (n-C18_3) + 6e-06 Sulfoquinovosyldiacylglycerol (n-C18_4) => Biomass Lipid

Biomass reaction BiomassProtein: 0.0849442 L-Alanine + 0.050423 L-Arginine + 0.0405602 L-Asparagine + 0.050323 L-Aspartate + 0.00996374 L-Cysteine + 0.0556556 L-Glutamine + 0.0605881 L-Glutamate + 0.0738726 Glycine + 0.018619 L-Histidine + 0.0628011 L-Isoleucine + 0.114131 L-Leucine + 0.0418688 L-Lysine + 0.0196255 L-Methionine + 0.040158 L-Phenylalanine + 0.0513274 L-Proline + 0.0580707 L-Serine + 0.0549512 L-Threonine + 0.0154991 L-Tryptophan + 0.0291865 L-Tyrosine + 0.0674315 L-Valine + 4.32 ATP + 4.32 H2O => 4.32 ADP + 4.32 Phosphate + 4.32 H+ + Biomass Protein